Pathway: Biosynthesis of nucleotide sugars - Syntrophotalea acetylenica
KEGG pathway pace01250
Organism: Syntrophotalea acetylenica (Prokaryotes > Bacteria > Thermodesulfobacteriota > Syntrophotalea)
Genes are placed on KEGG's reference pathway by orthology. The organism may not use every step.
Class: Pathway map

UDP-MurNAc biosynthesis, Fru-6P => UDP-MurNAc (module M00995, complete in this genome):
(1) D-Fructose 6-phosphate => D-Glucosamine 6-phosphate. L-Glutamine + D-Fructose 6-phosphate <=> L-Glutamate + D-Glucosamine 6-phosphate (R00768, EC 2.6.1.16). Catalysed by glutamine---fructose-6-phosphate transaminase (isomerizing): A6070_01880.
(2) D-Glucosamine 6-phosphate => alpha-D-Glucosamine 1-phosphate. alpha-D-Glucosamine 1-phosphate <=> D-Glucosamine 6-phosphate (R02060, EC 5.4.2.10). Catalysed by phosphoglucosamine mutase: glmM (A6070_10425).
(3) alpha-D-Glucosamine 1-phosphate => N-Acetyl-alpha-D-glucosamine 1-phosphate. Acetyl-CoA + alpha-D-Glucosamine 1-phosphate <=> CoA + N-Acetyl-alpha-D-glucosamine 1-phosphate (R05332, EC 2.3.1.157). Catalysed by bifunctional UDP-N-acetylglucosamine pyrophosphorylase / glucosamine-1-phosphate N-acetyltransferase: glmU (A6070_01875).
(4) N-Acetyl-alpha-D-glucosamine 1-phosphate => UDP-N-acetyl-alpha-D-glucosamine. UTP + N-Acetyl-alpha-D-glucosamine 1-phosphate <=> Diphosphate + UDP-N-acetyl-alpha-D-glucosamine (R00416, EC 2.7.7.23). Catalysed by bifunctional UDP-N-acetylglucosamine pyrophosphorylase / glucosamine-1-phosphate N-acetyltransferase: glmU.
(5) UDP-N-acetyl-alpha-D-glucosamine => UDP-N-acetyl-3-(1-carboxyvinyl)-D-glucosamine. Phosphoenolpyruvate + UDP-N-acetyl-alpha-D-glucosamine <=> UDP-N-acetyl-3-(1-carboxyvinyl)-D-glucosamine + Orthophosphate (R00660, EC 2.5.1.7). Catalysed by UDP-N-acetylglucosamine 1-carboxyvinyltransferase: A6070_13225.
(6) UDP-N-acetyl-3-(1-carboxyvinyl)-D-glucosamine => UDP-N-acetylmuramate. UDP-N-acetylmuramate + NAD+ <=> UDP-N-acetyl-3-(1-carboxyvinyl)-D-glucosamine + NADH + H+ (R03191, EC 1.3.1.98). Catalysed by UDP-N-acetylmuramate dehydrogenase: A6070_04295. Alternatively: UDP-N-acetylmuramate + NADP+ <=> UDP-N-acetyl-3-(1-carboxyvinyl)-D-glucosamine + NADPH + H+ (R03192, EC 1.3.1.98). Catalysed by UDP-N-acetylmuramate dehydrogenase: A6070_04295.

ADP-LDmanHep biosynthesis, sedoheptulose-7P => ADP-LDmanHep (module M00064, complete in this genome):
(1) Sedoheptulose 7-phosphate <=> D-glycero-beta-D-manno-Heptose 7-phosphate (R05645, EC 5.3.1.28). Catalysed by D-sedoheptulose 7-phosphate isomerase: A6070_00080, A6070_05100.
(2) D-glycero-beta-D-manno-Heptose 7-phosphate => D-glycero-beta-D-manno-Heptose 1,7-bisphosphate. ATP + D-glycero-beta-D-manno-Heptose 7-phosphate <=> ADP + D-glycero-beta-D-manno-Heptose 1,7-bisphosphate (R05646, EC 2.7.1.167). Catalysed by D-beta-D-heptose 7-phosphate kinase / D-beta-D-heptose 1-phosphate adenosyltransferase: A6070_05140.
(3) D-glycero-beta-D-manno-Heptose 1,7-bisphosphate => D-glycero-beta-D-manno-Heptose 1-phosphate. D-glycero-beta-D-manno-Heptose 1,7-bisphosphate + H2O <=> D-glycero-beta-D-manno-Heptose 1-phosphate + Orthophosphate (R05647, EC 3.1.3.82). Catalysed by D-glycero-D-manno-heptose 1,7-bisphosphate phosphatase: A6070_05145.
(4) D-glycero-beta-D-manno-Heptose 1-phosphate => ADP-D-glycero-beta-D-manno-heptose. ATP + D-glycero-beta-D-manno-Heptose 1-phosphate <=> Diphosphate + ADP-D-glycero-beta-D-manno-heptose (R05644, EC 2.7.7.70). Catalysed by D-beta-D-heptose 7-phosphate kinase / D-beta-D-heptose 1-phosphate adenosyltransferase: A6070_05140.
(5) ADP-D-glycero-beta-D-manno-heptose <=> ADP-L-glycero-beta-D-manno-heptose (R05176, EC 5.1.3.20). Catalysed by ADP-L-glycero-D-manno-heptose 6-epimerase: A6070_00410.

CMP-KDO biosynthesis, ribulose-5P => CMP-KDO (module M00063, complete in this genome):
(1) D-Ribulose 5-phosphate => D-Arabinose 5-phosphate. D-Arabinose 5-phosphate <=> D-Ribulose 5-phosphate (R01530, EC 5.3.1.13). Catalysed by arabinose-5-phosphate isomerase: A6070_08460.
(2) D-Arabinose 5-phosphate => 3-Deoxy-D-manno-octulosonate 8-phosphate. 3-Deoxy-D-manno-octulosonate 8-phosphate + Orthophosphate <=> Phosphoenolpyruvate + D-Arabinose 5-phosphate + H2O (R03254, EC 2.5.1.55). Catalysed by 2-dehydro-3-deoxyphosphooctonate aldolase (KDO 8-P synthase): A6070_08465.
(3) 3-Deoxy-D-manno-octulosonate 8-phosphate => 3-Deoxy-D-manno-octulosonate. 3-Deoxy-D-manno-octulosonate 8-phosphate + H2O <=> 3-Deoxy-D-manno-octulosonate + Orthophosphate (R03350, EC 3.1.3.45). Catalysed by 3-deoxy-D-manno-octulosonate 8-phosphate phosphatase (KDO 8-P phosphatase): A6070_08455.
(4) 3-Deoxy-D-manno-octulosonate => CMP-3-deoxy-D-manno-octulosonate. CTP + 3-Deoxy-D-manno-octulosonate <=> Diphosphate + CMP-3-deoxy-D-manno-octulosonate (R03351, EC 2.7.7.38). Catalysed by 3-deoxy-manno-octulosonate cytidylyltransferase (CMP-KDO synthetase): A6070_08475.

GDP-Man biosynthesis, Fru-6P => GDP-Man (module M01000, complete in this genome):
(1) D-Fructose 6-phosphate <=> D-Mannose 6-phosphate. D-Mannose 6-phosphate <=> D-Fructose 6-phosphate (R00772, EC 5.3.1.8). Catalysed by mannose-1-phosphate guanylyltransferase / mannose-6-phosphate isomerase: cpsB (A6070_06215).
(2) D-Mannose 6-phosphate <=> D-Mannose 1-phosphate (R01818, EC 5.4.2.8). Catalysed by phosphomannomutase: A6070_06225; mannose-1-phosphate guanylyltransferase / phosphomannomutase: A6070_01445.
(3) D-Mannose 1-phosphate => GDP-mannose. GTP + D-Mannose 1-phosphate <=> Diphosphate + GDP-mannose (R00885, EC 2.7.7.13). Catalysed by mannose-1-phosphate guanylyltransferase / mannose-6-phosphate isomerase: cpsB; mannose-1-phosphate guanylyltransferase / phosphomannomutase: A6070_01445.

GDP-L-Fuc biosynthesis, GDP-Man => GDP-L-Fuc (module M01016, complete in this genome):
(1) GDP-mannose => GDP-4-dehydro-6-deoxy-D-mannose. GDP-mannose <=> GDP-4-dehydro-6-deoxy-D-mannose + H2O (R00888, EC 4.2.1.47). Catalysed by GDPmannose 4,6-dehydratase: A6070_06185.
(2) GDP-4-dehydro-6-deoxy-D-mannose => GDP-L-fucose. GDP-L-fucose + NADP+ <=> GDP-4-dehydro-6-deoxy-D-mannose + NADPH + H+ (R05692, EC 1.1.1.271). Catalysed by GDP-L-fucose synthase: A6070_06205.

UDP-GlcA/GalA biosynthesis, UDP-Glc => UDP-GlcA => UDP-GalA (module M00999, complete in this genome):
(1) UDP-glucose => UDP-glucuronate. UDP-glucose + H2O + 2 NAD+ <=> UDP-glucuronate + 2 NADH + 2 H+ (R00286, EC 1.1.1.22). Catalysed by UDPglucose 6-dehydrogenase: A6070_06065.
(2) UDP-glucuronate <=> UDP-D-galacturonate (R01385, EC 5.1.3.6). Catalysed by UDP-glucuronate 4-epimerase: A6070_06075.

UDP-Galf biosynthesis, UDP-Glc => UDP-Galf (module M01004, complete in this genome):
(1) UDP-glucose <=> UDP-alpha-D-galactose (R00291, EC 5.1.3.2). Catalysed by UDP-glucose 4-epimerase: A6070_06120.
(2) UDP-alpha-D-galactose <=> UDP-alpha-D-galactofuranose (R00505, EC 5.4.99.9). Catalysed by UDP-galactopyranose mutase: A6070_13035.

UDP-Glc biosynthesis, Glc => UDP-Glc (module M00549, partly present):
(1) alpha-D-Glucose => alpha-D-Glucose 6-phosphate. ATP + alpha-D-Glucose <=> ADP + alpha-D-Glucose 6-phosphate (R01786, EC 2.7.1.2). Catalysed by glucokinase: A6070_07615.
(2) alpha-D-Glucose 6-phosphate => D-Glucose 1-phosphate. D-Glucose 1-phosphate <=> alpha-D-Glucose 6-phosphate (R00959, EC 5.4.2.2). Catalysed by phosphoglucomutase: A6070_09105.
(3) D-Glucose 1-phosphate => UDP-glucose. Reaction R00289. No gene is listed for this step.

GDP-DDmanHep biosynthesis, sedoheptulose-7P => GDP-DDmanHep (module M01028, partly present):
(1) Sedoheptulose 7-phosphate <=> D-glycero-alpha-D-manno-Heptose 7-phosphate (R09769, EC 5.3.1.28). Catalysed by D-sedoheptulose 7-phosphate isomerase: A6070_00080, A6070_05100.
(2) D-glycero-alpha-D-manno-Heptose 7-phosphate => D-glycero-alpha-D-manno-Heptose 1,7-bisphosphate. Reaction R09770. No gene is listed for this step.
(3) D-glycero-alpha-D-manno-Heptose 1,7-bisphosphate => D-glycero-alpha-D-manno-Heptose 1-phosphate. D-glycero-alpha-D-manno-Heptose 1,7-bisphosphate + H2O <=> D-glycero-alpha-D-manno-Heptose 1-phosphate + Orthophosphate (R09771, EC 3.1.3.83). Catalysed by D-glycero-D-manno-heptose 1,7-bisphosphate phosphatase: A6070_05145.
(4) D-glycero-alpha-D-manno-Heptose 1-phosphate => GDP-D-glycero-alpha-D-manno-heptose. Reaction R09772. No gene is listed for this step.

CMP-Leg5Ac7Ac biosynthesis, UDP-BacNAc4NAc => CMP-Leg5Ac7Ac (module M01011, partly present):
(1) UDP-N,N'-diacetylbacillosamine => 2,4-Diacetamido-2,4,6-trideoxy-D-mannopyranose. Reaction R10187. No gene is listed for this step.
(2) 2,4-Diacetamido-2,4,6-trideoxy-D-mannopyranose => N,N'-Diacetyllegionaminate. 2,4-Diacetamido-2,4,6-trideoxy-D-mannopyranose + Phosphoenolpyruvate + H2O <=> N,N'-Diacetyllegionaminate + Orthophosphate (R10304, EC 2.5.1.101). Catalysed by N,N'-diacetyllegionaminate synthase: A6070_09825.
(3) N,N'-Diacetyllegionaminate => CMP-N,N'-diacetyllegionaminate. CTP + N,N'-Diacetyllegionaminate <=> CMP-N,N'-diacetyllegionaminate + Diphosphate (R10182, EC 2.7.7.82). Catalysed by CMP-N,N'-diacetyllegionaminic acid synthase: A6070_09810.

Further reactions:
  D-Glucose 1-phosphate => dTDP-glucose. dTTP + D-Glucose 1-phosphate <=> Diphosphate + dTDP-glucose (R02328, EC 2.7.7.24). Catalysed by glucose-1-phosphate thymidylyltransferase: A6070_14720.
  UDP-glucuronate => UDP-D-xylose. UDP-glucuronate <=> UDP-D-xylose + CO2 (R01384, EC 4.1.1.35). Catalysed by UDP-glucuronate decarboxylase: A6070_12505.
  alpha-D-Glucose 6-phosphate <=> D-Fructose 6-phosphate (R13199, EC 5.3.1.9). Catalysed by glucose-6-phosphate isomerase: pgi (A6070_03470).
  UDP-L-arabinose <=> UDP-L-arabinofuranose (R09009, EC 5.4.99.9). Catalysed by UDP-galactopyranose mutase: A6070_13035.

Modules complete in this genome:
  CMP-KDO biosynthesis, ribulose-5P => CMP-KDO (M00063)
  ADP-LDmanHep biosynthesis, sedoheptulose-7P => ADP-LDmanHep (M00064)
  UDP-GlcNAc biosynthesis, prokaryotes, Fru-6P => UDP-GlcNAc (M00909)
  UDP-MurNAc biosynthesis, Fru-6P => UDP-MurNAc (M00995)
  GDP-L-Fuc biosynthesis, GDP-Man => GDP-L-Fuc (M01016)
  UDP-GlcA/GalA biosynthesis, UDP-Glc => UDP-GlcA => UDP-GalA (M00999)
  UDP-Galf biosynthesis, UDP-Glc => UDP-Galf (M01004)
  GDP-Man biosynthesis, Fru-6P => GDP-Man (M01000)
